Organism: Saccharomyces cerevisiae
Category: Metabolic

Summary:
The biosynthesis of cardiolipin (CL) begins in the endoplasmic reticulum. Glycerone phosphate interacts with an NADPH resulting in the release of NADP and glycerol 3-phosphate. Glycerol 3-phosphate reacts with glycerol-3-phosphate O-acyltransferase resulting in the release of 1-acyl-sn-glycerol 3-phosphate (lysophosphatidic acid or LysoPA). The resulting compound reacts with an acyl-CoA via lysophosphatidate acyltransferase, resulting in the release of a phosphatidic acid (PA or 1,2-diacyl-sn-glycerol 3-phosphate). Phosphatidic acid is transported to the mitochondrial outer membrane. Once in, it gets transported into the mitochondrial inner membrane. The phosphatidic acid reacts with cytidine triphosphate through a phosphatidate cytidyltransferase resulting in the release of a CDP-diacylglycerol (CDP-DG). The resulting compound reacts with a glycerol 3-phosphate through a CDP-diacylglycerol-glycerol-3-phosphate 3-phosphatidyltransferase resulting in the release of cytidine monophosphate and phosphatidylglycerophosphate (PGP). PGP reacts with phosphatidylglycerophosphatase GEP4 resulting in the release of phosphatidylglycerol (PG). PG reacts with a CDP-DG through a cardiolipin synthase resulting in the release of CL and cytidine monophosphate. Cardiolipin remodelling begins with the removal of an acyl chain to form 1-monolysocardiolipin (1-MLCL) via the lipase Cld1p. This is followed by the enzyme Taz1p transferring an acyl chain from a phospholipid (e.g. phosphatidylcholine) to reform cardiolipin.

Reactions and transport:
1. Hydrogen Ion + Glycerone phosphate + NADPH => NADP + Glycerol 3-phosphate
2. (2E)-Hexadecenoyl-CoA + Glycerol 3-phosphate => Coenzyme A + 1-palmitoylglycerol 3-phosphate; catalyst: Glycerol-3-phosphate O-acyltransferase (GPT2, SCT1)
3. Palmityl-CoA + 1-palmitoylglycerol 3-phosphate => Coenzyme A + PA(16:1(11Z)/18:0); catalyst: oleoyl-CoA: lysophosphatidate acyltransferase (LOA1, ALE1, TGL4, SLC1, TGL5)
4. Transport: PA(16:1(11Z)/18:0) [Mitochondrial Outer Membrane] => PA(16:1(11Z)/18:0) [Inner Membrane]; transporter: Ups1/Mdm35p heterodimer (UPS1, MDM35)
5. Transport: PA(16:1(11Z)/18:0) [Endoplasmic Reticulum] => PA(16:1(11Z)/18:0) [Mitochondrial Outer Membrane]; transporter: ERMES COMPLEX (MMM1, MDM12, MDM10, MDM34)
6. PA(16:1(11Z)/18:0) + Cytidine triphosphate + Hydrogen Ion => CDP-DG(16:1(11Z)/18:0) + Pyrophosphate; catalyst: Phosphatidate cytidylyltransferase (CDS1, TAM41); EC 2.7.7.41
7. CDP-DG(16:1(11Z)/18:0) + Glycerol 3-phosphate => Cytidine monophosphate + Hydrogen Ion + PGP(16:1(11Z)/18:0); catalyst: CDP-diacylglycerol--glycerol-3-phosphate 3-phosphatidyltransferase (PGS1); EC 2.7.8.5
8. Water + PGP(16:1(11Z)/18:0) => PG(16:1(11Z)/18:0) + Phosphate; catalyst: Phosphatidylglycerophosphatase GEP4, mitochondrial (GEP4); EC 3.1.3.27
9. CDP-DG(18:1(9Z)/20:0) + PG(16:1(11Z)/18:0) => Cytidine monophosphate + CL(16:1(11Z)/18:0/18:1(9Z)/20:0) + Hydrogen Ion; catalyst: Cardiolipin synthase (CMP-forming) (CRD1); EC 2.7.8.41
10. CL(16:1(11Z)/18:0/18:1(9Z)/20:0) => CL(16:1(11Z)/18:0/18:1(9Z)/20:0) (the change is not specified)
11. CL(16:1(11Z)/18:0/18:1(9Z)/20:0) => 1-MLCL(0:0/16:0/16:0/16:0); catalyst: lipase Cldp1 (CENPK1137D_3078)
12. 1-MLCL(0:0/16:0/16:0/16:0) => 2-MLCL(16:0/16:0/16:0/0:0)
13. 2-MLCL(16:0/16:0/16:0/0:0) => 2-MLCL(16:0/16:0/16:0/0:0) (the change is not specified)
14. 2-MLCL(16:0/16:0/16:0/0:0) => CL(16:1(11Z)/18:0/18:1(9Z)/20:0); catalyst: transacylase Taz1p (CENPK1137D_1833)

Proteins:
Glycerol-3-phosphate O-acyltransferase 2 (GPT2, P36148); Glycerol-3-phosphate O-acyltransferase 1 (SCT1, P32784); acyl-CoA:lyso-phospholipid acyltransferase (ALE1, Q08548); Probable 1-acyl-sn-glycerol-3-phosphate acyltransferase (SLC1, P33333); Lipase 4 (TGL4, P36165); Lysophosphatidic acid:oleoyl-CoA acyltransferase 1 (LOA1, Q06508); Lipase 5 (TGL5, Q12043); CDP-diacylglycerol--glycerol-3-phosphate 3-phosphatidyltransferase (PGS1, P25578); Phosphatidate cytidylyltransferase, mitochondrial (TAM41, P53230); Phosphatidylglycerophosphatase GEP4, mitochondrial (GEP4, P38812); Protein UPS1, mitochondrial (UPS1, Q05776); Mitochondrial distribution and morphology protein 34 (MDM34, P53083); Phosphatidate cytidylyltransferase (CDS1, P38221); Mitochondrial distribution and morphology protein 35 (MDM35, O60200); Maintenance of mitochondrial morphology protein 1 (MMM1, P41800); Mitochondrial distribution and morphology protein 10 (MDM10, P18409); Mitochondrial distribution and morphology protein 12 (MDM12, Q92328); Cardiolipin synthase (CMP-forming) (CRD1, Q07560); lipase Cldp1 (CENPK1137D_3078, N1P9W4); transacylase Taz1p (CENPK1137D_1833, N1NWI7)

Metabolites:
(2E)-Hexadecenoyl-CoA; 1-MLCL(0:0/16:0/16:0/16:0); 1-palmitoylglycerol 3-phosphate; 2-MLCL(16:0/16:0/16:0/0:0); CDP-DG(16:1(11Z)/18:0); CDP-DG(18:1(9Z)/20:0); CL(16:1(11Z)/18:0/18:1(9Z)/20:0); Coenzyme A; Cytidine monophosphate; Cytidine triphosphate; Glycerol 3-phosphate; Glycerone phosphate; Hydrogen Ion; NADP; NADPH; PA(16:1(11Z)/18:0); PG(16:1(11Z)/18:0); PGP(16:1(11Z)/18:0); Palmityl-CoA; Phosphate; Pyrophosphate; Water

References:
PMID 24184646

Pathway: Cardiolipin Biosynthesis CL(16:1(11Z)/18:0/18:1(9Z)/20:0) (SMP0011887, PW012745)